EMBL GEMs Nosocomiicoccus massiliensis NP2: Methionine Metabolism
Organism: Nosocomiicoccus massiliensis NP2
13 reactions and 5 genes.
The model file names no subsystems; reactions are grouped by the subsystem or pathway that their identifiers have in BiGG, VMH, KEGG or MetaCyc, so a group may be only a fragment of its pathway.

- S-Adenosyl-L-homocysteine + H2O => Adenine + S-Ribosyl-L-homocysteine in the cytosol. S-adenosylhomocysteine nucleosidase (EC 3.2.2.9), encoded by WP_081643636.1.
- Acetyl-CoA + L-Homoserine <=> CoA + O Acetyl L homoserine in the cytosol. Homoserine O trans acetylase (EC 2.3.1.31), no gene assigned.
- Hydrogen sulfide + O Acetyl L homoserine => Acetate + H+ + L-Homocysteine in the cytosol. O acetylhomoserine  thiol  lyase (EC 2.5.1.49), encoded by WP_040928456.1.
- 5-Methyltetrahydrofolate + L-Homocysteine => L-Methionine + 5,6,7,8-Tetrahydrofolate in the cytosol. METS (EC 2.1.1.13), encoded by WP_040928464.1.
- ATP + H2O + L-Methionine => S-Adenosyl-L-methionine + Phosphate + Diphosphate in the cytosol. Methionine adenosyltransferase (EC 2.5.1.6), encoded by WP_040928516.1.
- H2O + L-Methionine => 2-Oxobutanoate + Ammonium + Methanethiol in the cytosol. Methionine g lyase (EC 4.4.1.11), encoded by WP_040928456.1 or WP_040929101.1.
- L-Cysteine + O Acetyl L homoserine => Acetate + L-Cystathionine + H+ in the cytosol. Metb1 (EC 2.5.1.48), encoded by WP_040928456.1.
- L-Cystathionine + H2O => 2-Oxobutanoate + L-Cysteine + Ammonium in the cytosol. Cystathionine g lyase (EC 4.4.1.1), encoded by WP_040928456.1.
- L-Cysteine + O-Succinyl-L-homoserine => L-Cystathionine + H+ + Succinate in the cytosol. O-succinylhomoserine lyase (L-cysteine) (EC 2.5.1.48), encoded by WP_040928456.1.
- L-Cystathionine + H2O => L-Homocysteine + Ammonium + Pyruvate in the cytosol. Cystathionine b-lyase (EC 4.4.1.8), no gene assigned.
- L-Homoserine + Succinyl-CoA => CoA + O-Succinyl-L-homoserine in the cytosol. Homoserine O-succinyltransferase (EC 2.3.1.46), no gene assigned.
- Hydrogen sulfide + O-Succinyl-L-homoserine => H+ + L-Homocysteine + Succinate in the cytosol. O-succinylhomoserine lyase (H2S) (EC 2.5.1.48), encoded by WP_040928456.1.
- H2O + O-Succinyl-L-homoserine => 2-Oxobutanoate + H+ + Ammonium + Succinate in the cytosol. O succinylhomoserine lyase  elimination   reversible (EC 4.2.99.9), encoded by WP_040928456.1.

Genes: WP_081643636.1, WP_040928456.1, WP_040928516.1, WP_040929101.1, WP_040928464.1